Fructose and mannose metabolism in an organism or community that the file does not name
Subsystem of M6_S346.asm1 (Gibbons-Lab/2023_cdiff_venturelli), a genome-scale metabolic model of an organism or community that the file does not name. It holds 10 reactions and 10 genes.
The model file names no subsystems; reactions are grouped by the subsystem or pathway that their identifiers have in BiGG, VMH, KEGG or MetaCyc, so a group may be only a fragment of its pathway.

reaction | equation | compartment | EC | gene rule | PMID
A6PAG | ATP + D-Galactose => ADP + D-Galactose 6-phosphate + H+ | cytosol | - | M6_S346_k141_91_162 | -
A6PAG2 | ATP + Beta D-Galactose => ADP + D-Galactose 6-phosphate + H+ | cytosol | - | M6_S346_k141_91_162 | -
ABFPT2 | ATP + Beta-D-fructose => ADP + D-Fructose 6-phosphate + H+ | cytosol | - | - | -
CD6P | CTP + D-Fructose 6-phosphate => CDP + D-Fructose 1,6-bisphosphate + H+ | cytosol | - | M6_S346_k141_89_182 or M6_S346_k141_95_214 | -
ID6P | D-Fructose 6-phosphate + ITP => D-Fructose 1,6-bisphosphate + H+ + IDP | cytosol | - | M6_S346_k141_89_182 or M6_S346_k141_95_214 | -
r0191: UTP:D-fructose-6-phosphate 1-phosphotransferase EC:2.7.1.11 | D-Fructose 6-phosphate + UTP => D-Fructose 1,6-bisphosphate + H+ + UDP | cytosol | - | M6_S346_k141_89_182 or M6_S346_k141_95_214 | -
DGAK | Alpha D-glucose => D-Fructose | cytosol | - | M6_S346_k141_59_416 | -
FBA2: D Fructose 1 phosphate D glyceraldehyde 3 phosphate lyase | D-Fructose 1-phosphate <=> Dihydroxyacetone phosphate + D-Glyceraldehyde | cytosol | 4.1.2.13 | M6_S346_k141_7_57 or M6_S346_k141_95_240 | -
MAN1PT: Mannose 1 phosphate guanylyltransferase | GTP + H+ + D-Mannose 1-phosphate => GDP-D-mannose + Diphosphate | cytosol | 2.7.7.13 | M6_S346_k141_78_69 | -
SBTD_D2: D sorbitol dehydrogenase  D fructose producing | Nicotinamide adenine dinucleotide + D-Sorbitol => D-Fructose + H+ + Nicotinamide adenine dinucleotide - reduced | cytosol | 1.1.1.14, 1.1.1.15 | M6_S346_k141_59_21 or M6_S346_k141_59_217 or M6_S346_k141_7_124 | -